2015_07_24_model (marichards/methanococcus): Reactions with no subsystem
Organism: an organism or community that the file does not name
66 reactions and 52 genes.

reaction | equation | compartment | EC | gene rule | PMID
R-Tartrate hydro-lyase | Tartrate → H2O + Oxaloacetate | cytosol | 4.2.1.32, 4.2.1.81 | mmp1548 or mmp0130 | -
Malonyl-CoA:pyruvate carboxyltransferase | Acetyl-CoA + Oxaloacetate → Pyruvate + Malonyl-CoA | cytosol | 2.1.3.1 | - | -
fatty acid synthase (n-C18:0) | 3 H + 2 NADPH + Palmitate + Malonyl-CoA → CO2 + CoA + H2O + 2 NADP + Octadecanoate (n-C18:0) | cytosol | 2.3.1.85 | - | -
acyl-[acyl-carrier-protein] synthetase  (n-C18:0) | H + ATP + Octadecanoate (n-C18:0) + ACP → PPi + AMP + Octadecanoyl-ACP | cytosol | 6.2.1.20 | - | -
C180SN | 7 CO2 + 8 H2O + 16 NADP + 7 ACP + Octadecanoyl-ACP → 23 H + 16 NADPH + 7 Malonyl-acyl-carrierprotein- + Acetoacetyl-ACP | cytosol | - | - | -
beta-ketoacyl-ACP synthase (2) | CO2 + CoA + Acetoacetyl-ACP → H + Acetyl-CoA + Malonyl-acyl-carrierprotein- | cytosol | 2.3.1.180 | mmp1211 | -
b-ketoacyl synthetase (n-C14:0) | 17 H + Acetyl-CoA + 12 NADPH + 6 Malonyl-CoA → 6 CO2 + 7 CoA + 5 H2O + 12 NADP + Myristic_acid | cytosol | 2.3.1.41 | - | -
fatty acid synthase (n-C16:0) | 3 H + 2 NADPH + Myristic_acid + Malonyl-CoA → CO2 + CoA + H2O + 2 NADP + Palmitate | cytosol | 2.3.1.85 | - | -
Citramalate_synthase | Acetyl-CoA + H2O + Pyruvate → H + CoA + Citramalate | cytosol | 2.3.3.-, 2.3.1.182 | mmp1018 | -
(R)-2-Methylmalate hydro-lyase | Citramalate ⇌ H2O + Citraconate | cytosol | 4.2.1.35 | mmp1149 | -
Isopropylmalate_isomerase | 2 H + H2O + Citraconate ⇌ H2 + D-erythro-3-methylmalate | cytosol | - | mmp1480 | -
Methylmalate_dehydrogenase | NAD + H2 + D-erythro-3-methylmalate ⇌ 2 H + CO2 + NADH + 2-Oxobutyrate | cytosol | 1.1.1.85 | mmp0539 | -
2-aceto-2-hydroxybutanoate synthase | H + Pyruvate + 2-Oxobutyrate → CO2 + 2-Aceto-2-hydroxybutanoate | cytosol | 4.1.3.18 | mmp0650 or mmp0651 | -
ketol-acid reductoisomerase (2-Acetolactate) | H + NADPH + 2-Aceto-2-hydroxybutanoate ⇌ NADP + 2_3-Dihydroxy-3-methylvalerate | cytosol | 1.1.1.86 | mmp0654 | -
Carbon monoxide dehydrogenase | 3 H + CO2 + Reducedferredoxin ⇌ H2O + Oxidizedferredoxin + 0.5 H2 + CO | cytosol | - | mmp0979 and mmp0980 and mmp0981 and mmp0982 and mmp0983 and mmp0984 and mmp0985 | -
Acetyl-CoA synthase | CoA + 5-Methyl-H4MPT + 0.5 H2 + CO ⇌ H + Acetyl-CoA + H4MPT | cytosol | 6.2.1.1 | mmp0979 and mmp0980 and mmp0981 and mmp0982 and mmp0983 and mmp0984 and mmp0985 | -
UDP-GlcNAc(3NH2)A N-acetylase | Acetyl-CoA + UDP-2-acetamido-3-amino-2,3-dideoxy-glucuronate ⇌ H + CoA + UDP-2,3-diacetamido-2,3-dideoxy-glucuronate | cytosol | - | mmp0350 | -
UDP-GlcNAc(3NAc)A epimerase | UDP-2,3-diacetamido-2,3-dideoxy-glucuronate ⇌ UDP-2,3-diacetamido-2,3-dideoxy-mannuronate | cytosol | - | mmp0357 | -
UDP-ManNAcA aminotransferase | H2O + L-Glutamine + UDP-2,3-diacetamido-2,3-dideoxy-mannuronate ⇌ L-Glutamate + UDP-3-acetamido-2,3-diaminomannuronate | cytosol | - | mmp1081 and mmp1082 and mmp1083 | -
dTDP-4-amino-4,6-dideoxy-D-glucose:2-oxoglutarate aminotransferase | 2-Oxoglutarate + dTDP-4-amino-4_6-dideoxy-D-glucose ⇌ L-Glutamate + dTDP-4-oxo-6-deoxy-D-glucose | cytosol | 2.6.1.33 | mmp0351 | -
LL-2,6-diaminoheptanedioate:2-Oxoglutarate aminotransferase | H + H2O + L-Glutamate + tetrahydrodipicolinate ⇌ 2-Oxoglutarate + LL-2_6-Diaminopimelate | cytosol | 4.2.1.- | mmp1527 | -
UDP-GlcNAC(3keto)A aminase | L-Glutamate + UDP-2-acetamido-2-deoxy-3-oxo-glucuronate ⇌ 2-Oxoglutarate + UDP-2-acetamido-3-amino-2,3-dideoxy-glucuronate | cytosol | - | mmp0351 | -
L-Tryptophan:2-oxoglutarate aminotransferase | 2-Oxoglutarate + L-Tryptophan ⇌ L-Glutamate + Indole-3-pyruvate | cytosol | 2.6.1.27 | (mmp0315 and mmp0316) or (mmp0713 and mmp0714) | -
indolepyruvate ferredoxin oxidoreductase | CoA + Oxidizedferredoxin + Indole-3-pyruvate ⇌ H + CO2 + Reducedferredoxin + S-2-(indol-3-yl)acetyl-CoA | cytosol | - | (mmp0315 and mmp0316) or (mmp0713 and mmp0714) | -
Hydroxyphenylpyruvate ferredoxin oxidoreductase | CoA + Oxidizedferredoxin + p-hydroxyphenylpyruvate ⇌ H + CO2 + Reducedferredoxin + 4-Hydroxyphenylacetyl-CoA | cytosol | - | (mmp0315 and mmp0316) or (mmp0713 and mmp0714) | -
Phenylpyruvate ferredoxin oxidoreductase | CoA + Oxidizedferredoxin + Phenylpyruvate ⇌ H + CO2 + Reducedferredoxin + Phenylacetyl-CoA | cytosol | - | (mmp0315 and mmp0316) or (mmp0713 and mmp0714) | -
ManNAc3NAmA glycosyltransferase | UDP-3-acetamido-2,3-diaminomannuronate + Lipid_disaccharide ⇌ Lipid_trisaccharide | cytosol | - | mmp1080 | -
NDP-2-acetamino-2,4-dideoxy-5-O-methyl-hexos-5-ulo-1,5-pyranose glycosyltransferase | NDP-2-acetamino-2,4-dideoxy-5-O-methyl-hexos-5-ulo-1,5-pyranose + Lipid_trisaccharide ⇌ Lipid_tetrasaccharide | cytosol | - | mmp1088 | -
Tetrasaccharide oligosaccharyltransferase | L-Threonine + Lipid_tetrasaccharide ⇌ Lipid_tetrasaccharide_Thr | cytosol | - | mmp1084 | -
Tetrasaccharide flippase | Lipid_tetrasaccharide_Thr [cytosol] ⇌ Lipid_tetrasaccharide_Thr [extracellular space] | several | - | - | -
Tetrasaccharide oligosaccharyltransferase | Lipid_tetrasaccharide_Thr + Flagellin ⇌ Archaellin | extracellular space | - | mmp1424 | -
GlcNAc3NAcA glycosyltransferase | UDP-2,3-diacetamido-2,3-dideoxy-glucuronate + Lipid_monosaccharide ⇌ Lipid_disaccharide | cytosol | - | mmp1079 | -
Dihydromethanopterin reductase | H + NADPH + 7,8-Dihydromethanopterin ⇌ NADP + H4MPT | cytosol | 1.5.1.47 | - | -
5,10-Methylenetetrahydromethanopterin 3-Methyl-2-oxobutanoate methyltransferase | H2O + 3-Methyl-2-oxobutanoate + 5_10-Methylenetetrahydromethanopterin ⇌ H4MPT + 2-Dehydropantoate | cytosol | - | - | -
Formyl-H4MPT AICAR Formyltransferase | AICAR + 5-Formyl-H4MPT ⇌ H4MPT + FAICAR | cytosol | - | - | -
isochorismate:2-oxoglutarate:cyclodienyltransferase(decarboxylating, | CO2 + Pyruvate + SHCHC → H + 2-Oxoglutarate + Isochorismate | cytosol | 2.5.1.64, 4.1.1.71, 4.1.3.- | - | -
(S)-Malate:NADP+ oxidoreductase | H + NADPH + Oxaloacetate → NADP + L-Malate | cytosol | 1.1.1.82 | mmp0645 | -
2-Oxo-4-methyl-3-carboxypentanoate decarboxylation | H + 2-isopropyl-3-oxosuccinate → CO2 + 4MOP | cytosol | - | - | -
Hexaprenyl-pyrophosphate-synthase | 3 PPi + all-trans-Hexaprenyl_diphosphate → 3 Isopentenyldiphosphate + Farnesyldiphosphate | cytosol | 2.5.1.83 | - | -
(S)-3-methyl-2-oxopentanoate:NAD+ 2-oxidoreductase | CoA + NAD + 3MOP → CO2 + NADH + 2-Methylbutyryl-CoA | cytosol | 1.2.1.25 | mmp1259 | -
ATP:nucleoside-phosphate phosphotransferase | ATP + UMP → ADP + UDP | cytosol | 2.7.4.4, 2.7.4.14, 2.7.4.22, 2.7.4.- | mmp0385 | -
5'-Inosinate phosphoribohydrolase | ribose-5-phosphate + HYXN → H2O + IMP | cytosol | 3.2.2.12 | - | -
2,3-diketo-5-methylthio-1-phosphopentane degradation reaction | 3 H2O + 2 NAD + 2_3-diketo5-methylthio-1-phosphopentane → 5 H + Phosphate + Formate + 2 NADH + 4-methylthio_2-oxobutyrate | cytosol | - | - | -
rxn05023 | H2O + 1_4-Dihydroxy-2-naphthoyl-CoA → H + CoA + 1-4-Dihydroxy-2-naphthoate | cytosol | 3.1.2.- | - | -
acetyl-phosphate ammonia:thioredoxin disulfide | 2 H + Reduced thioredoxin + Phosphate + Glycine → Oxidized thioredoxin + H2O + NH3 + Acetylphosphate | cytosol | 1.21.4.2 | - | -
L-Serine hydro-lyase (adding homocysteine) | H2S + L-Serine → H2O + L-Cysteine | cytosol | 4.2.1.22 | - | -
Thiol:fumarate reductase | Fumarate + CoM + HTP → Succinate + CoM-S-S-CoB | cytosol | - | mmp1277 and mmp1067 | -
D-Mannose-6-phosphate ketol-isomerase | D-mannose-6-phosphate ⇌ D-fructose-6-phosphate | cytosol | 5.3.1.8 | - | -
ATP:6-deoxy-L-galactose 1-phosphotransferase | ATP + L-Fucose ⇌ ADP + L-Fucose1-phosphate | cytosol | 2.7.1.52 | - | -
GTP:L-fucose-1-phosphate guanylyltransferase | GTP + L-Fucose1-phosphate ⇌ PPi + GDP-L-fucose | cytosol | 2.7.7.30 | - | -
F420:NADP oxidoreductase | NADP + Reduced_coenzyme_F420 ⇌ H + NADPH + Coenzyme_F420 | cytosol | - | mmp1550 | -
5,10-Methylenetetrahydromethanopterin dUMP C-methyltransferase | dUMP + 5_10-Methylenetetrahydromethanopterin ⇌ dTMP + 7,8-Dihydromethanopterin | cytosol | - | mmp1379 and mmp0986 | -
Hydroxypyruvaldehyde phosphate reductase | NADH + Hydroxypyruvaldehyde_phosphate ⇌ NAD + Glyceraldehyde3-phosphate | cytosol | - | - | -
UDP-N-acetyl-D-mannosamine:NAD+ 1-oxidoreductase | H2O + 2 NAD + UDP-N-acetyl-D-mannosamine ⇌ 3 H + 2 NADH + UDP-N-acetyl-D-mannosaminouronate | cytosol | 1.1.1.- | mmp0706 | -
UDP-N-acetyl-D-glucosamine:NAD+ 6-oxidoreductase | H2O + 2 NAD + UDP-N-acetylglucosamine ⇌ 3 H + 2 NADH + UDP-N-acetyl-D-glucosaminouronate | cytosol | 1.1.1.136 | mmp0353 | -
UDP-GlcNAcA:NAD+ oxidoreductase | NAD + UDP-N-acetyl-D-glucosaminouronate ⇌ H + NADH + UDP-2-acetamido-2-deoxy-3-oxo-glucuronate | cytosol | - | mmp0352 | -
NDP-2-acetamino-2,4-dideoxy-5-O-methyl-hexos-5-ulo-1,5-pyranose methyltransferase | NDP-2-acetamino-2,4-dideoxy-5-O-methyl-hexos-5-ulo-1,5-pyranose ⇌ NDP-(5S)-2-acetamido-2,4-dideoxy-5-O-methyl-alpha-L-erythro-hexos-5-ulo-1,5-pyranose | cytosol | - | mmp1085 | -
GalNAc glycosyltransferase | UDP-N-acetyl-D-galactosamine + Membrane_lipid ⇌ Lipid_monosaccharide | cytosol | - | - | -
indole-3-acetate transport via proton symport | H [cytosol] + Indoleacetate [cytosol] ⇌ H [extracellular space] + Indoleacetate [extracellular space] | several | - | - | -
Hydroxyphenylacetate transport via proton symport | H [extracellular space] + 4-Hydroxyphenylacetate [extracellular space] ⇌ H [cytosol] + 4-Hydroxyphenylacetate [cytosol] | several | - | - | -
4-Hydroxyphenylacetate:CoA ligase (AMP-forming) | H + CoA + ATP + 4-Hydroxyphenylacetate → PPi + AMP + 4-Hydroxyphenylacetyl-CoA | cytosol | 6.2.1.30, 6.2.1.- | (mmp0315 and mmp0316) or (mmp0713 and mmp0714) | -
Phenylacetate transport via proton symport | H [extracellular space] + PACT [extracellular space] ⇌ H [cytosol] + PACT [cytosol] | several | - | - | -
Phenylacetate:CoA ligase | CoA + ATP + PACT → PPi + AMP + Phenylacetyl-CoA | cytosol | 6.2.1.30 | (mmp0315 and mmp0316) or (mmp0713 and mmp0714) | -
Indoleacetate:CoA ligase | H + CoA + ATP + Indoleacetate → PPi + AMP + S-2-(indol-3-yl)acetyl-CoA | cytosol | - | (mmp0315 and mmp0316) or (mmp0713 and mmp0714) | -
Cobalt-ABC transport | H2O [cytosol] + ATP [cytosol] + Co2 [extracellular space] ⇌ H [cytosol] + ADP [cytosol] + Co2 [cytosol] + Phopshate [cytosol] | several | - | (mmp0888 and mmp0886) or (mmp1482 and mmp1483 and mmp1484) | -
calcium transport via ABC system | H2O [cytosol] + ATP [cytosol] + Ca2 [extracellular space] → H [cytosol] + Phosphate [cytosol] + ADP [cytosol] + Ca2 [cytosol] | several | 3.6.3.- | mmp0520 or mmp0710 | -

Genes: mmp1548, mmp0130, mmp0351, mmp1211, mmp1259, mmp0385, mmp1527, mmp1018, mmp1149, mmp1480, mmp0539, mmp0650, mmp0651, mmp0654, mmp0315, mmp0316, mmp0713, mmp0714, mmp0645, mmp1277, mmp1067, mmp0979, mmp0980, mmp0981, mmp0982, mmp0983, mmp0984, mmp0985, mmp1550, mmp1379, mmp0986, mmp0706, mmp0353, mmp0352, mmp0350, mmp0357, mmp1081, mmp1082, mmp1083, mmp1085, mmp1084, mmp1079, mmp1080, mmp1088, mmp1424, mmp0888, mmp0886, mmp1482, mmp1483, mmp1484, mmp0520, mmp0710